# Terpenoid backbone biosynthesis - Massilia sp. YMA4
KEGG pathway masy00900
Organism: Massilia sp. YMA4 (Prokaryotes > Bacteria > Betaproteobacteria > Massilia)
Projected from a reference pathway through KEGG orthologs, so not all of it need apply to this organism.
Class: Metabolism > Metabolism of terpenoids and polyketides

[C5 isoprenoid biosynthesis, non-mevalonate pathway (module M00096, partly present)]
Step 1: D-Glyceraldehyde 3-phosphate + Pyruvate <=> 1-Deoxy-D-xylulose 5-phosphate. Pyruvate + D-Glyceraldehyde 3-phosphate <=> 1-Deoxy-D-xylulose 5-phosphate + CO2 (R05636, EC 2.2.1.7). Catalysed by 1-deoxy-D-xylulose-5-phosphate synthase: DPH57_15335.
Step 2: 1-Deoxy-D-xylulose 5-phosphate => 2-C-Methyl-D-erythritol 4-phosphate. 2-C-Methyl-D-erythritol 4-phosphate + NADP+ <=> 1-Deoxy-D-xylulose 5-phosphate + NADPH + H+ (R05688, EC 1.1.1.267). Catalysed by 1-deoxy-D-xylulose-5-phosphate reductoisomerase: DPH57_04410.
Step 3: 2-C-Methyl-D-erythritol 4-phosphate => 4-(Cytidine 5'-diphospho)-2-C-methyl-D-erythritol. 2-C-Methyl-D-erythritol 4-phosphate + CTP <=> 4-(Cytidine 5'-diphospho)-2-C-methyl-D-erythritol + Diphosphate (R05633, EC 2.7.7.60). Catalysed by 2-C-methyl-D-erythritol 4-phosphate cytidylyltransferase: DPH57_01665.
Step 4: 4-(Cytidine 5'-diphospho)-2-C-methyl-D-erythritol => 2-Phospho-4-(cytidine 5'-diphospho)-2-C-methyl-D-erythritol. 4-(Cytidine 5'-diphospho)-2-C-methyl-D-erythritol + ATP <=> 2-Phospho-4-(cytidine 5'-diphospho)-2-C-methyl-D-erythritol + ADP (R05634, EC 2.7.1.148). Catalysed by 4-diphosphocytidyl-2-C-methyl-D-erythritol kinase: DPH57_23035.
Step 5: 2-Phospho-4-(cytidine 5'-diphospho)-2-C-methyl-D-erythritol => 2-C-Methyl-D-erythritol 2,4-cyclodiphosphate. 2-Phospho-4-(cytidine 5'-diphospho)-2-C-methyl-D-erythritol <=> 2-C-Methyl-D-erythritol 2,4-cyclodiphosphate + CMP (R05637, EC 4.6.1.12). Catalysed by 2-C-methyl-D-erythritol 2,4-cyclodiphosphate synthase: DPH57_01670.
Step 6: 2-C-Methyl-D-erythritol 2,4-cyclodiphosphate => 1-Hydroxy-2-methyl-2-butenyl 4-diphosphate. 2-C-Methyl-D-erythritol 2,4-cyclodiphosphate + 2 Reduced ferredoxin <=> 1-Hydroxy-2-methyl-2-butenyl 4-diphosphate + H2O + 2 Oxidized ferredoxin (R08689, EC 1.17.7.1). Catalysed by (E)-4-hydroxy-3-methylbut-2-enyl-diphosphate synthase: ispG (DPH57_00970). Alternatively: 1-Hydroxy-2-methyl-2-butenyl 4-diphosphate + H2O + Oxidized flavodoxin <=> 2-C-Methyl-D-erythritol 2,4-cyclodiphosphate + Reduced flavodoxin (R10859, EC 1.17.7.3). Catalysed by (E)-4-hydroxy-3-methylbut-2-enyl-diphosphate synthase: ispG.
Step 7: 1-Hydroxy-2-methyl-2-butenyl 4-diphosphate => Isopentenyl diphosphate. 1-Hydroxy-2-methyl-2-butenyl 4-diphosphate + 2 Reduced ferredoxin + 2 H+ <=> Isopentenyl diphosphate + 2 Oxidized ferredoxin + H2O (R05884, EC 1.17.7.4). Catalysed by 4-hydroxy-3-methylbut-2-en-1-yl diphosphate reductase: DPH57_26020.
Step 8: Isopentenyl diphosphate <=> Dimethylallyl diphosphate. Reaction R01123. No gene is listed for this step.

[C10-C20 isoprenoid biosynthesis, bacteria (module M00364, partly present)]
Step 1: Dimethylallyl diphosphate + Isopentenyl diphosphate => Geranyl diphosphate. Dimethylallyl diphosphate + Isopentenyl diphosphate <=> Diphosphate + Geranyl diphosphate (R01658, EC 2.5.1.1). Catalysed by farnesyl diphosphate synthase: DPH57_15340.
Step 2: Geranyl diphosphate + Isopentenyl diphosphate => trans,trans-Farnesyl diphosphate. Geranyl diphosphate + Isopentenyl diphosphate <=> Diphosphate + trans,trans-Farnesyl diphosphate (R02003, EC 2.5.1.10). Catalysed by farnesyl diphosphate synthase: DPH57_15340.
Step 3: trans,trans-Farnesyl diphosphate + Isopentenyl diphosphate => Geranylgeranyl diphosphate. Reaction R02061. No gene is listed for this step.

[Further reactions]
* Acetyl-CoA <=> Acetoacetyl-CoA. 2 Acetyl-CoA <=> CoA + Acetoacetyl-CoA (R00238, EC 2.3.1.16, 2.3.1.9). Catalysed by acetyl-CoA C-acetyltransferase: DPH57_19440, DPH57_20800, DPH57_23275, DPH57_06705, DPH57_24670.
* trans-Anhydromevalonate 5-phosphate => Isopentenyl phosphate. trans-Anhydromevalonate 5-phosphate <=> Isopentenyl phosphate + CO2 (R12895, EC 4.1.1.126). Catalysed by flavin prenyltransferase: DPH57_20835.
* 1-Hydroxy-2-methyl-2-butenyl 4-diphosphate => Dimethylallyl diphosphate. Dimethylallyl diphosphate + 2 Oxidized ferredoxin + H2O <=> 1-Hydroxy-2-methyl-2-butenyl 4-diphosphate + 2 Reduced ferredoxin + 2 H+ (R08210, EC 1.17.7.4). Catalysed by 4-hydroxy-3-methylbut-2-en-1-yl diphosphate reductase: DPH57_26020.
* trans,trans-Farnesyl diphosphate => di-trans,poly-cis-Undecaprenyl diphosphate. trans,trans-Farnesyl diphosphate + 8 Isopentenyl diphosphate <=> di-trans,poly-cis-Undecaprenyl diphosphate + 8 Diphosphate (R06447, EC 2.5.1.31). Catalysed by undecaprenyl diphosphate synthase: uppS (DPH57_04400).
* trans,trans-Farnesyl diphosphate => all-trans-Octaprenyl diphosphate. trans,trans-Farnesyl diphosphate + 5 Isopentenyl diphosphate <=> all-trans-Octaprenyl diphosphate + 5 Diphosphate (R09248, EC 2.5.1.90). Catalysed by octaprenyl-diphosphate synthase: DPH57_14040.
* S-Farnesyl protein => Protein C-terminal S-farnesyl-L-cysteine. S-Farnesyl protein + H2O <=> Protein C-terminal S-farnesyl-L-cysteine + Peptide (R09845, EC 3.4.24.84). Catalysed by STE24 endopeptidase: DPH57_11715.
